One subsystem of Path2Models BMID000000142447, a genome-scale metabolic model of Chlamydia trachomatis F/SW4: 12 reactions and 17 genes.
The model assigns no subsystems; reactions are grouped by the KEGG pathway of their KEGG reaction, so a group may be only a fragment of its pathway. Arrows are two-way because the pipeline did not curate directions.

1. D-mannose 6-phosphate 1,6-phosphomutase, EC 5.4.2.8
   alpha-D-mannose 1-phosphate(2-) <-> D-mannopyranose 6-phosphate(2-)  (intracellular)
   Genes: FSW4_2971

2. Phosphoenolpyruvate:UDP-N-acetyl-D-glucosamine 1-carboxyvinyl-transferase, EC 2.5.1.7
   UDP-N-acetyl-alpha-D-glucosamine(2-) + phosphoenolpyruvate <-> UDP-N-acetyl-3-O-(1-carboxylatovinyl)-alpha-D-glucosamine + phosphate  (intracellular)
   Genes: FSW4_4641 or MetaCyc_GJU4_482_MONOMER

3. UDP-N-acetylmuramate:NADP+ oxidoreductase, EC 1.1.1.158
   H(+) + NADH(2-) + UDP-N-acetyl-3-O-(1-carboxylatovinyl)-alpha-D-glucosamine <-> UDP-N-acetyl-alpha-D-muramate + NAD(+)  (intracellular)
   Genes: FSW4_8461

4. UDP-N-acetylmuramate:NADP+ oxidoreductase, EC 1.1.1.158
   H(+) + UDP-N-acetyl-3-O-(1-carboxylatovinyl)-alpha-D-glucosamine + NADPH <-> NADP(+) + UDP-N-acetyl-alpha-D-muramate  (intracellular)
   Genes: FSW4_8461 or MetaCyc_GJU4_885_MONOMER

5. alpha-D-Glucose 6-phosphate ketol-isomerase, EC 5.3.1.9
   beta-D-fructofuranose 6-phosphate(2-) <-> alpha-D-glucose 6-phosphate(2-)  (intracellular)
   Genes: FSW4_3831 or MetaCyc_GJU4_399_MONOMER

6. alpha-D-Glucose 1-phosphate 1,6-phosphomutase, EC 5.4.2.10, 5.4.2.2, 5.4.2.5, 5.4.2.6, 5.4.2.8
   alpha-D-glucose 6-phosphate(2-) <-> alpha-D-glucose 1-phosphate(2-)  (intracellular)
   Genes: MetaCyc_GJU4_309_MONOMER

7. ATP:alpha-D-glucose-1-phosphate adenylyltransferase, EC 2.7.7.27
   H(+) + ATP + alpha-D-glucose 1-phosphate(2-) <-> diphosphate(3-) + ADP-D-glucose  (intracellular)
   Genes: FSW4_4981 or MetaCyc_GJU4_519_MONOMER

8. UTP:N-acetyl-alpha-D-glucosamine-1-phosphate uridylyltransferase, EC 2.7.7.23
   H(+) + diphosphate(3-) + UDP-N-acetyl-alpha-D-glucosamine(2-) <-> H(+) + UTP (3-) + N-acetyl-alpha-D-glucosamine 1-phosphate(2-)  (intracellular)
   Genes: FSW4_7271 or MetaCyc_GJU4_756_MONOMER

9. Acetyl-CoA:D-glucosamine-1-phosphate N-acetyltransferase, EC 2.3.1.157
   H(+) + CoA + N-acetyl-alpha-D-glucosamine 1-phosphate(2-) <-> acetyl-CoA(4-) + alpha-D-glucosamine 1-phosphate(1-)  (intracellular)
   Genes: MetaCyc_GJU4_662_MONOMER

10. D-Glucosamine 1-phosphate 1,6-phosphomutase, EC 5.4.2.10, 5.4.2.2
   alpha-D-glucosamine 1-phosphate(1-) <-> 2-ammonio-2-deoxy-D-glucopyranose 6-phosphate(1-)  (intracellular)
   Genes: FSW4_8301 or MetaCyc_GJU4_868_MONOMER

11. L-glutamine:D-fructose-6-phosphate isomerase (deaminating), EC 2.6.1.16
   L-glutamine zwitterion + beta-D-fructofuranose 6-phosphate(2-) <-> 2-ammonio-2-deoxy-D-glucopyranose 6-phosphate(1-) + L-glutamate  (intracellular)
   Genes: FSW4_8311 or MetaCyc_GJU4_869_MONOMER

12. D-glucosamine-6-phosphate aminohydrolase (ketol isomerizing), EC 3.5.99.6
   H2O + 2-ammonio-2-deoxy-D-glucopyranose 6-phosphate(1-) <-> NH4(+) + beta-D-fructofuranose 6-phosphate(2-)  (intracellular)
   Genes: FSW4_8311

Subsystem: Amino sugar and nucleotide sugar metabolism